Arginine and proline metabolism in Salmonella enterica subsp enterica serovar Typhimurium str STm1
Subsystem of AGORA2 Salmonella enterica subsp enterica serovar Typhimurium str STm1, a genome-scale metabolic model of Salmonella enterica subsp enterica serovar Typhimurium str STm1, version 2.01. It holds 46 reactions and 72 genes.

1. 1-Pyrroline-4-hydroxy-2-carboxylate aminohydrolase (decyclizing), EC 3.5.4.22
   1-Pyrroline-4-hydroxy-2-carboxylate + H2O + H+ ⇌ 2,5-Dioxopentanoate + Ammonium  (cytosol)
   Genes: B571_RS36275

2. 5-deoxyadenosine nuclosidase
   5-Deoxyadenosine + H2O → 5-deoxyribose + Adenine  (cytosol)

3. acetylornithine transaminase, EC 2.6.1.11
   N(2)-acetyl-L-ornithine + 2-Oxoglutarate ⇌ 2-acetamido-5-oxopentanoate + L-glutamate  (cytosol)
   Genes: 1218143.3.4196_7.peg

4. glutamate 5-kinase, EC 2.7.2.11
   ATP + L-glutamate → ADP + L-Glutamate 5-phosphate  (cytosol)
   Genes: 1218143.3.341.peg

5. Glutamate-5-semialdehyde dehydrogenase, reversible, EC 1.2.1.41
   L-Glutamate 5-phosphate + H+ + NADPH ⇌ L-Glutamate 5-semialdehyde + NADP+ + phosphate  (cytosol)
   Genes: B571_RS43245

6. ornithine transacetylase, EC 2.3.1.35
   N(2)-acetyl-L-ornithine + L-glutamate ⇌ N-acetyl-L-glutamate(2-) + Ornithine  (cytosol)
   Genes: 1218143.3.4195.peg

7. acetylglutamate kinase, EC 2.7.2.8
   N-acetyl-L-glutamate(2-) + ATP → N-acetyl-L-gamma-glutamyl phosphate(3-) + ADP  (cytosol)
   Genes: (B571_RS32670 or WP_001068659.1) or (WP_001068659.1 or B571_RS32670)

8. L-Arginine:glycine amidinotransferase
   4-Aminobutanoate + L-arginine ⇌ 4-Guanidinobutanoate + Ornithine  (cytosol)
   Genes: B571_RS32730 or WP_000130175.1 or B571_RS46965 or B571_RS41510

9. 4-Guanidinobutanoate amidinohydrolase
   4-Guanidinobutanoate + H2O ⇌ 4-Aminobutanoate + Urea  (cytosol)
   Genes: B571_RS31985 or WP_001180690.1

10. Adenosylmethionine Decarboxylase, EC 4.1.1.50
   S-Adenosyl-L-methionine + H+ → S-Adenosylmethioninamine + CO2  (cytosol)
   Genes: B571_RS43820

11. allophanate hydrolase, EC 3.5.1.54
   Allophanate + H2O + 3 H+ → 2 CO2 + 2 Ammonium  (cytosol)
   Genes: B571_RS34815 and B571_RS34810

12. amidase, EC 3.5.1.4
   4-Guanidinobutanamide + H2O → 4-Guanidinobutanoate + Ammonium  (cytosol)
   Genes: B571_RS43175 or B571_RS35225

13. amidase, EC 3.5.1.4
   H2O + 2-Phenylacetamide → Ammonium + phenylacetate  (cytosol)
   Genes: B571_RS43175 or B571_RS35225

14. amidase, EC 3.5.1.4
   Acetamide + H2O → Acetate + Ammonium  (cytosol)
   Genes: B571_RS35225 or B571_RS43175

15. amidase, EC 3.5.1.4
   Acrylamide + H2O → acrylate + Ammonium  (cytosol)
   Genes: B571_RS43175 or B571_RS35225

16. Arginine deiminase, EC 3.5.3.6
   L-arginine + H2O → L-citrulline + Ammonium  (cytosol)
   Genes: (WP_000410846.1 or B571_RS48745) or (B571_RS48745 or WP_000410846.1)

17. arginine decarboxylase, EC 4.1.1.19
   L-arginine + H+ → agmatinium(2+) + CO2  (cytosol)
   Genes: B571_RS49535 or B571_RS37750 or (WP_000978690.1 or WP_001278579.1)

18. agmatinase, EC 3.5.3.11
   agmatinium(2+) + H2O → Putrescine + Urea  (cytosol)
   Genes: WP_000105550.1 or B571_RS37785

19. Spermidine:putrescine 4-aminobutyltransferase
   Putrescine + Spermidine ⇌ trimethylenediaminium + Homospermidine  (cytosol)
   Genes: WP_000197217.1 or B571_RS29330 or B571_RS32775

20. Putrescine:putrescine 4-aminobutyltransferase (ammonia-forming)
   2 Putrescine ⇌ Homospermidine + Ammonium  (cytosol)
   Genes: B571_RS29330 or B571_RS32775 or WP_000197217.1

21. Putrescine Transaminase, EC 2.6.1.29
   2-Oxoglutarate + Putrescine → 4-Aminobutanal + L-glutamate  (cytosol)
   Genes: B571_RS37100 or WP_000581214.1

22. Arginine racemase
   L-arginine ⇌ D-arginine  (cytosol)
   Genes: B571_RS30915 or B571_RS28390

23. Arginine succinyltransferase, EC 2.3.1.109
   L-arginine + Succinyl-CoA → CoA + H+ + N2-Succinyl-L-arginine  (cytosol)
   Genes: WP_001263889.1 or B571_RS39060

24. Succinylarginine dihydrolase, EC 2.6.1.69
   2 H2O + 2 H+ + N2-Succinyl-L-arginine → CO2 + 2 Ammonium + N2-Succinyl-L-ornithine  (cytosol)
   Genes: (WP_000123952.1 or B571_RS39050) or (B571_RS48745 or WP_000410846.1)

25. Succinylornithine transaminase, EC 2.6.1.81
   2-Oxoglutarate + N2-Succinyl-L-ornithine → L-glutamate + N2-Succinyl-L-glutamate 5-semialdehyde  (cytosol)
   Genes: B571_RS39065

26. Succinylglutamic semialdehyde dehydrogenase, EC 1.2.1.71
   H2O + NAD+ + N2-Succinyl-L-glutamate 5-semialdehyde → 2 H+ + NADH + N2-Succinyl-L-glutamate  (cytosol)
   Genes: B571_RS39055

27. Succinylglutamate desuccinylase, EC 3.5.1.96
   H2O + N2-Succinyl-L-glutamate → L-glutamate + Succinate  (cytosol)
   Genes: (WP_000368454.1 or B571_RS39045) or (WP_000368454.1 or B571_RS39045)

28. Carbamate kinase, EC 2.7.2.2
   ATP + CO2 + Ammonium ⇌ ADP + Carbamoyl phosphate + 2 H+  (cytosol)
   Genes: B571_RS35705 or WP_000855337.1 or B571_RS48750 or WP_000428751.1

29. N-acetylornithine carbamoyltransferase, EC 2.1.3.9
   N(2)-acetyl-L-ornithine + Carbamoyl phosphate → N-Acetyl-L-citrulline + phosphate  (cytosol)
   Genes: WP_000593016.1 or B571_RS37795 or B571_RS46960 or WP_000087323.1 or WP_001103265.1 or WP_001738516.1

30. Creatinine iminohydrolase
   creatinine + H2O + H+ ⇌ N-Methylhydantoin + Ammonium  (cytosol)
   Genes: WP_001176284.1 or B571_RS45355

31. Diamine oxidase
   1,5-Diaminopentane + H2O + O2 → 5-Aminopentanal + Hydrogen peroxide + Ammonium  (cytosol)
   Genes: WP_001094307.1

32. L-Erythro-4-Hydroxyglutamate:2-Oxoglutarate Aminotransferase, EC 2.6.1.1
   2-Oxoglutarate + erythro-4-hydroxy-L-glutamate(1-) → 4-hydroxy-2-oxoglutarate(2-) + L-glutamate  (cytosol)
   Genes: B571_RS28205 or WP_000462653.1

33. 2-dehydro-3-deoxy-phosphogluconate aldolase, EC 4.1.2.14
   4-hydroxy-2-oxoglutarate(2-) ⇌ glyoxylate + Pyruvate  (cytosol)
   Genes: (B571_RS34205 and (B571_RS0227365 or B571_RS30005 or B571_RS34205)) or (B571_RS34205 or B571_RS30005 or B571_RS0227365)

34. gamma-glutamyl-gamma aminobutyric acid dehydrogenase, EC 1.2.1.-
   gamma-glutamyl-gamma-butyraldehyde + H2O + NADP+ ⇌ gamma-glutamyl-gamma aminobutyric acid + 2 H+ + NADPH  (cytosol)
   Genes: B571_RS28915 or WP_000799940.1 or WP_001289141.1

35. Gamma-glutamyl-gamma aminobutyric acid dehydrogenase, NAD, EC 1.2.1.-
   gamma-glutamyl-gamma-butyraldehyde + H2O + NAD+ ⇌ gamma-glutamyl-gamma aminobutyric acid + 2 H+ + NADH  (cytosol)
   Genes: WP_000799940.1 or WP_001289141.1 or B571_RS28915

36. S-Adenosyl-L-methionine:[myelin-basic-protein]-arginine N-omega methyltransferase
   S-Adenosyl-L-methionine + [Myeline basic protein] L-arginine ⇌ S-Adenosyl-L-homocysteine + H+ + [Myeline basic protein] N(omega)-methyl-L-arginine  (cytosol)
   Genes: WP_000095958.1

37. N-Methylputrescine Hydrolase
   H2O + N-methylputrescinium(2+) + O2 → 4-Methylaminobutanal + Hydrogen peroxide + Ammonium  (cytosol)
   Genes: WP_001094307.1

38. methylthioadenosine nucleosidase, EC 3.2.2.16
   5-Methylthioadenosine + H2O → 5-Methylthio-D-ribose + Adenine  (cytosol)
   Genes: B571_RS43610 and B571_RS43610

39. L-ProlineNADP+ 5-oxidoreductase, EC 1.5.1.2
   NADP+ + L-proline ⇌ 1-Pyrroline-5-carboxylate + 2 H+ + NADPH  (cytosol)
   Genes: WP_000412195.1 or B571_RS36430

40. L-ProlineNAD+ 5-Oxidoreductase, EC 1.5.1.2, 1.5.99.8
   NAD+ + L-proline → 1-Pyrroline-5-carboxylate + 2 H+ + NADH  (cytosol)
   Genes: B571_RS36430 or WP_000412195.1

41. Proline Dehydrogenase, EC 1.5.-.-, 1.5.99.8
   FAD + L-proline → 1-Pyrroline-5-carboxylate + FADH2 + H+  (cytosol)
   Genes: B571_RS42095

42. Proline dehydrogenase (trans-4-Hydroxy-L-proline), EC 1.5.99.8
   trans-4-hydroxy-L-proline + FAD ⇌ L-1-Pyrroline-3-hydroxy-5-carboxylate + FADH2 + H+  (cytosol)
   Genes: B571_RS42095

43. Glutathionylspermidine amidase, EC 3.5.1.78
   Glutathionylspermidine + H2O → Reduced glutathione + Spermidine  (cytosol)
   Genes: B571_RS37495

44. Glutathionylspermidine synthetase, EC 6.3.1.8
   ATP + Reduced glutathione + Spermidine → ADP + Glutathionylspermidine + H+ + phosphate  (cytosol)
   Genes: WP_000442833.1 or WP_000943932.1 or B571_RS37495

45. Spermidine acetyltransferase, EC 2.3.1.57
   Acetyl-CoA + Spermidine → N(1)-acetylspermidinium(2+) + CoA + H+  (cytosol)
   Genes: B571_RS46380 or WP_000199997.1

46. Spermidine acetyltransferase (N8), EC 2.3.1.57, 2.6.1.29
   Acetyl-CoA + Spermidine → CoA + H+ + N(8)-acetylspermidinium(2+)  (cytosol)
   Genes: WP_000199997.1 or B571_RS46380

Genes: B571_RS36275, B571_RS31985, WP_001180690.1, B571_RS32670, WP_001068659.1, WP_000593016.1, B571_RS37795, B571_RS46960, WP_000087323.1, WP_001103265.1, WP_001738516.1, 1218143.3.4196_7.peg, B571_RS43820, WP_000105550.1, B571_RS37785, B571_RS34815, B571_RS34810, B571_RS43175, B571_RS35225, B571_RS32730, WP_000130175.1, B571_RS46965, B571_RS41510, WP_000410846.1, B571_RS48745, B571_RS49535, B571_RS37750, WP_000978690.1, WP_001278579.1, B571_RS30915, B571_RS28390, WP_001263889.1, B571_RS39060, B571_RS35705, WP_000855337.1, B571_RS48750, WP_000428751.1, WP_001176284.1, B571_RS45355, WP_001094307.1, B571_RS34205, B571_RS0227365, B571_RS30005, B571_RS28205, WP_000462653.1, B571_RS43245, B571_RS28915, WP_000799940.1, WP_001289141.1, 1218143.3.341.peg, B571_RS37495, WP_000442833.1, WP_000943932.1, WP_000095958.1, B571_RS43610, 1218143.3.4195.peg, WP_000412195.1, B571_RS36430, B571_RS42095, WP_000197217.1, B571_RS29330, B571_RS32775, B571_RS37100, WP_000581214.1, WP_000123952.1, B571_RS39050, WP_000368454.1, B571_RS39045, B571_RS39055, B571_RS39065, B571_RS46380, WP_000199997.1